# Cardiolipin Biosynthesis CL(12:0/i-13:0/i-17:0/i-19:0) (SMP0267853)

Organism: Mus musculus
Category: Metabolite Pathway / Metabolic

## Description
Cardiolipin (CL) is an important component of the inner mitochondrial membrane where it constitutes about 20% of the total lipid composition. It is essential for the optimal function of numerous enzymes that are involved in mitochondrial energy metabolism (Wikipedia). Cardiolipin biosynthesis occurs mainly in the mitochondria, but there also exists an alternative synthesis route for CDP-diacylglycerol that takes place in the endoplasmic reticulum. This second route may supplement this pathway. All membrane-localized enzymes are coloured dark green in the image. First, dihydroxyacetone phosphate (or glycerone phosphate) from glycolysis is used by the cytosolic enzyme glycerol-3-phosphate dehydrogenase [NAD(+)] to synthesize sn-glycerol 3-phosphate. Second, the mitochondrial outer membrane enzyme glycerol-3-phosphate acyltransferase esterifies an acyl-group to the sn-1 position of sn-glycerol 3-phosphate to form 1-acyl-sn-glycerol 3-phosphate (lysophosphatidic acid or LPA). Third, the enzyme 1-acyl-sn-glycerol-3-phosphate acyltransferase converts LPA into phosphatidic acid (PA or 1,2-diacyl-sn-glycerol 3-phosphate) by esterifying an acyl-group to the sn-2 position of the glycerol backbone. PA is then transferred to the inner mitochondrial membrane to continue cardiolipin synthesis. Fourth, magnesium-dependent phosphatidate cytidylyltransferase catalyzes the conversion of PA into CDP-diacylglycerol. Fifth, CDP-diacylglycerol--glycerol-3-phosphate 3-phosphatidyltransferase synthesizes phosphatidylglycerophosphate (PGP). Sixth, phosphatidylglycerophosphatase and protein-tyrosine phosphatase dephosphorylates PGP to form phosphatidylglycerol (PG). Last, cardiolipin synthase catalyzes the synthesis of cardiolipin by transferring a phosphatidyl group from a second CDP-diacylglycerol to PG. It requires a divalent metal cation cofactor.

## Proteins
Glycerol-3-phosphate dehydrogenase [NAD(+)], cytoplasmic (Gpd1, P13707); Glycerol-3-phosphate dehydrogenase [NAD(+)], cytoplasmic (Gpd1, Q5DTS5); 1-Acyl-sn-glycerol-3-phosphate acyltransferase epsilon (Agpat5, Q9D1E8); 1-acyl-sn-glycerol-3-phosphate acyltransferase epsilon (Agpat5, Q8CGN6); Phosphatidate cytidylyltransferase 2 (Cds2, Q99L43); Phosphatidate cytidylyltransferase 2 (Cds2, Q6NSU1); CDP-diacylglycerol--glycerol-3-phosphate 3-phosphatidyltransferase, mitochondrial (Pgs1, Q8BHF7); CDP-diacylglycerol--glycerol-3-phosphate 3-phosphatidyltransferase, mitochondrial (Pgs1, Q8R4R7); Phosphatidylglycerophosphatase and protein-tyrosine phosphatase 1 (Ptpmt1, Q66GT5); Phosphatidylglycerophosphatase and protein-tyrosine phosphatase 1 (Ptpmt1, Q9D622); Glycerol-3-phosphate acyltransferase; Cardiolipin synthase

## Genes in the diagram
Gpam, Crls1

## Metabolites
CDP-DG(i-17:0/i-19:0); Coenzyme A; Cytidine monophosphate; Cytidine triphosphate; Dihydroxyacetone phosphate; Glycerol 3-phosphate; Hydrogen Ion; Isotridecanoyl-CoA; Lauroyl-CoA; LysoPA(12:0/0:0); NAD; NADH; PG(16:0/16:0); Phosphate; Pyrophosphate; Water

## Reactions among these elements
1. Dihydroxyacetone phosphate + NADH => Glycerol 3-phosphate + NAD; catalysed by Glycerol-3-phosphate dehydrogenase [NAD(+)], cytoplasmic (Gpd1)
2. Lauroyl-CoA + Glycerol 3-phosphate => Coenzyme A + LysoPA(12:0/0:0); catalysed by Glycerol-3-phosphate acyltransferase (Gpam), glycerol-3-phosphate acyltransferase

## References
PMID 3027100, PMID 3755721, PMID 3015943, PMID 1721057, PMID 16682971, PMID 16141072